One subsystem of AGORA2 Enterococcus faecalis R712, a genome-scale metabolic model of Enterococcus faecalis R712, version 2.01: 6 reactions and 6 genes.

1. L-Glutamate 5-Semialdehyde Dehydratase (Spontaneous)
   L-Glutamate 5-semialdehyde → 1-Pyrroline-5-carboxylate + H2O + H+  (cytosol)

2. Glycine Amidinotransferase, Cytosolic, EC 2.1.4.1
   L-arginine + Glycine ⇌ guanidinoacetic acid + Ornithine  (cytosol)
   Genes: HMPREF9377_RS16360

3. ornithine carbamoyltransferase, EC 2.1.3.3
   Carbamoyl phosphate + Ornithine ⇌ L-citrulline + H+ + phosphate  (cytosol)
   Genes: 699186.3.1771_21.peg or 699186.3.2393_21.peg

4. L Citrulline N5 carbamoyldihydrolase
   L-citrulline + H2O + 2 H+ → CO2 + Ammonium + Ornithine  (cytosol)
   Genes: WP_002367364.1

5. Ornithine Decarboxylase, EC 4.1.1.17
   H+ + Ornithine → CO2 + Putrescine  (cytosol)
   Genes: HMPREF9377_RS04475 or WP_002369441.1

6. Spermidine Synthase, EC 2.5.1.16
   S-Adenosylmethioninamine + Putrescine → 5-Methylthioadenosine + H+ + Spermidine  (cytosol)

Genes: WP_002367364.1, HMPREF9377_RS16360, 699186.3.1771_21.peg, 699186.3.2393_21.peg, HMPREF9377_RS04475, WP_002369441.1

Subsystem: Urea cycle